One subsystem of PnecC-FNE-F8_SEED_model (celawson87/reverseEcology), a genome-scale metabolic model of an organism or community that the file does not name: 11 reactions and 14 genes.
The model file names no subsystems; reactions are grouped by the subsystem or pathway that their identifiers have in BiGG, VMH, KEGG or MetaCyc, so a group may be only a fragment of its pathway.

reaction | equation | compartment | EC | gene rule | PMID
L-Histidinol-phosphate phosphohydrolase | H2O + L-histidinol-phosphate => L-Histidinol + H+ + Phosphate | cytosol_0 | 3.1.3.15 | PnecC-FNE-F8_CDS_4057 | -
L-Histidinol:NAD+ oxidoreductase | L-Histidinol + NAD <=> L-Histidinal + H+ + NADH | cytosol_0 | 1.1.1.23 | PnecC-FNE-F8_CDS_3146 | -
L-Histidinal:NAD+ oxidoreductase | L-Histidinal + H2O + NAD => 2 H+ + L-Histidine + NADH | cytosol_0 | 1.1.1.23 | PnecC-FNE-F8_CDS_3146 | -
Imidazole acetaldehyde:NAD+ oxidoreductase | Imidazole acetaldehyde + H2O + NAD => 2 H+ + NADH + 4-Imidazoleacetate | cytosol_0 | 1.2.1.3 | PnecC-FNE-F8_CDS_3035 or PnecC-FNE-F8_CDS_3667 | -
5-Amino-2-oxopentanoate:2-oxoglutarate aminotransferase | L-histidinol-phosphate + 2-Oxoglutarate <=> imidazole acetol-phosphate + L-Glutamate | cytosol_0 | 2.6.1.9 | PnecC-FNE-F8_CDS_3145 and PnecC-FNE-F8_CDS_4402 | -
1-(5-Phospho-D-ribosyl)-ATP:pyrophosphate phosphoribosyl-transferase | ATP + PRPP => PPi + Phosphoribosyl-ATP | cytosol_0 | 2.4.2.17 | PnecC-FNE-F8_CDS_3147 or (unknown gene and PnecC-FNE-F8_CDS_2536) | -
Phosphoribosyl-ATP pyrophosphohydrolase | H2O + Phosphoribosyl-ATP => Phosphoribosyl-AMP + PPi | cytosol_0 | 3.6.1.31 | PnecC-FNE-F8_CDS_3139 and PnecC-FNE-F8_CDS_3140 | -
1-(5-phospho-D-ribosyl)-AMP 1,6-hydrolase | H2O + Phosphoribosyl-AMP <=> phosphoribosylformiminoaicar-phosphate | cytosol_0 | 3.5.4.19 | PnecC-FNE-F8_CDS_3139 and PnecC-FNE-F8_CDS_3140 | -
N-(5'-Phospho-D-ribosylformimino)-5-amino-1- | phosphoribosylformiminoaicar-phosphate <=> phosphoribulosylformimino-AICAR-phosphate | cytosol_0 | 5.3.1.16 | PnecC-FNE-F8_CDS_3142 | -
Imidazole-glycerol-3-phosphate synthase | phosphoribulosylformimino-AICAR-phosphate + L-Glutamine => H+ + AICAR + L-Glutamate + D-erythro-imidazol-glycerol-phosphate | cytosol_0 | 2.4.2.-, 4.1.3.-, 4.3.2.10 | PnecC-FNE-F8_CDS_3141 and PnecC-FNE-F8_CDS_3143 | -
D-erythro-1-(Imidazol-4-yl)glycerol 3-phosphate hydro-lyase | D-erythro-imidazol-glycerol-phosphate => imidazole acetol-phosphate + H2O | cytosol_0 | 4.2.1.19 | PnecC-FNE-F8_CDS_3144 | -

Genes: PnecC-FNE-F8_CDS_4057, PnecC-FNE-F8_CDS_3035, PnecC-FNE-F8_CDS_3667, PnecC-FNE-F8_CDS_3139, PnecC-FNE-F8_CDS_3140, PnecC-FNE-F8_CDS_3142, PnecC-FNE-F8_CDS_3145, PnecC-FNE-F8_CDS_4402, PnecC-FNE-F8_CDS_3146, PnecC-FNE-F8_CDS_3144, PnecC-FNE-F8_CDS_3147, PnecC-FNE-F8_CDS_2536, PnecC-FNE-F8_CDS_3141, PnecC-FNE-F8_CDS_3143

Subsystem: Histidine metabolism